1579.0 (lanl/friendlyNets): Pantothenate and CoA biosynthesis
Organism: Lactobacillus acidophilus
8 reactions and 5 genes.
The model file names no subsystems; reactions are grouped by the subsystem or pathway that their identifiers have in BiGG, VMH, KEGG or MetaCyc, so a group may be only a fragment of its pathway.

- apo-ACP + CoA <=> Adenosine 3-5-bisphosphate + ACP in the cytosol. CoA:apo-[acyl-carrier-protein] pantetheinephosphotransferase (EC 2.7.8.-, 2.7.8.7), encoded by acpS.
- PAN + ATP => ADP + H+ + 4-phosphopantothenate in the cytosol. ATP:pantothenate 4'-phosphotransferase (EC 2.7.1.33), encoded by coaA.
- CTP + L-Cysteine + 4-phosphopantothenate => (R)-4'-Phosphopantothenoyl-L-cysteine + PPi + CMP + 2 H+ in the cytosol. (R)-4'-Phosphopantothenate:L-cysteine ligase (EC 6.3.2.5), encoded by coaBC.
- H+ + (R)-4'-Phosphopantothenoyl-L-cysteine => CO2 + Phosphopantetheine in the cytosol. N-[(R)-4'-Phosphopantothenoyl]-L-cysteine carboxy-lyase (EC 4.1.1.36), encoded by coaBC.
- Phosphopantetheine + ATP => PPi + Dephospho-CoA in the cytosol. ATP:pantetheine-4'-phosphate adenylyltransferase (EC 2.7.7.3), encoded by coaD.
- Dephospho-CoA + ATP => ADP + CoA + H+ in the cytosol. ATP:dephospho-CoA 3'-phosphotransferase (EC 2.7.1.24), encoded by coaE.
- ATP + L-Cysteine + 4-phosphopantothenate => PPi + AMP + 2 H+ + (R)-4'-Phosphopantothenoyl-L-cysteine in the cytosol. (R)-4'-Phosphopantothenate:L-cysteine ligase (EC 6.3.2.5, 6.3.2.51), encoded by coaBC.
- Pantetheine + ATP => ADP + H+ + Phosphopantetheine in the cytosol. ATP:pantothenate 4'-phosphotransferase (EC 2.7.1.33, 2.7.1.34), encoded by coaA.

Genes: coaBC, coaE, coaD, acpS, coaA